One subsystem of DL (cumbof/muODE), a genome-scale metabolic model of an organism or community that the file does not name: 14 reactions and 9 genes.

- CTP + 2-C-methyl-D-erythritol4-phosphate <=> PPi + 4--cytidine5-diphospho-2-C-methyl-D-erythritol in the cytosol. CTP: 2-C-Methyl-D-erythritol 4-phosphate cytidylyltransferase (EC 2.7.7.60), encoded by CP102280_1_511. KEGG R05633; MetaNetX MNXR96807.
- ATP + 4--cytidine5-diphospho-2-C-methyl-D-erythritol => H+ + ADP + 2-phospho-4--cytidine5-diphospho-2-C-methyl-D-erythritol in the cytosol. ATP:4-(Cytidine 5'-diphospho)-2-C-methyl-D-erythritol 2-phosphotransferase (EC 2.7.1.148), encoded by CP102280_1_233. KEGG R05634; MetaNetX MNXR96558.
- 2-phospho-4--cytidine5-diphospho-2-C-methyl-D-erythritol => CMP + 2-C-methyl-D-erythritol2-4-cyclodiphosphate in the cytosol. 2-Phospho-4-(cytidine 5'-diphospho)-2-C-methyl-D-erythritol CMP-lyase (cyclizing) (EC 4.6.1.12), encoded by CP102280_1_1696. KEGG R05637; MetaNetX MNXR101424.
- 2-C-methyl-D-erythritol2-4-cyclodiphosphate + Protein dithiol => H2O + 1-Hydroxy-2-methyl-2-butenyl 4-diphosphate + Protein disulfide in the cytosol. (E)-4-hydroxy-3-methylbut-2-en-1-yl-diphosphate:protein-disulfide (EC 1.17.7.1), encoded by CP102280_1_1781.
- H+ + NADPH + 1-Hydroxy-2-methyl-2-butenyl 4-diphosphate => H2O + NADP + Isopentenyldiphosphate in the cytosol. isopentenyl-diphosphate:NAD(P)+ oxidoreductase (EC 1.17.7.4), encoded by CP102280_1_1556.
- Isopentenyldiphosphate <=> DMAPP in the cytosol. Isopentenyl-diphosphate delta3-delta2-isomerase (EC 5.3.3.2), no gene assigned. KEGG R01123; MetaNetX MNXR100796.
- H2O + NAD + DMAPP => H+ + NADH + 1-Hydroxy-2-methyl-2-butenyl 4-diphosphate in the cytosol. 1-hydroxy-2-methyl-2-(E)-butenyl 4-diphosphate reductase (dmpp) (EC 1.17.7.4), encoded by CP102280_1_1556.
- H+ + NADPH + 1-Hydroxy-2-methyl-2-butenyl 4-diphosphate => H2O + NADP + DMAPP in the cytosol. dimethyallyl diphosphate:NADP+ oxidoreductase (EC 1.17.7.4), encoded by CP102280_1_1556.
- H+ + NADH + 1-Hydroxy-2-methyl-2-butenyl 4-diphosphate => H2O + NAD + Isopentenyldiphosphate in the cytosol. isopentenyl-diphosphate:NAD+ oxidoreductase (EC 1.17.7.4), encoded by CP102280_1_1556.
- 2 H+ + 2-C-methyl-D-erythritol2-4-cyclodiphosphate + 2 Reducedferredoxin => H2O + 1-Hydroxy-2-methyl-2-butenyl 4-diphosphate + 2 Oxidizedferredoxin in the cytosol. (E)-4-hydroxy-3-methylbut-2-enyl-diphosphate synthase (EC 1.17.7.3), encoded by CP102280_1_1781.
- H+ + Pyruvate + Glyceraldehyde3-phosphate => CO2 + 1-deoxy-D-xylulose5-phosphate in the cytosol. 1-Deoxy-D-xylulose-5-phosphate pyruvate-lyase (carboxylating) (EC 2.2.1.7), encoded by CP102280_1_1466 or CP102280_1_2505. KEGG R05636; MetaNetX MNXR97831.
- NADP + 2-C-methyl-D-erythritol4-phosphate <=> H+ + NADPH + 1-deoxy-D-xylulose5-phosphate in the cytosol. 1-Deoxy-D-xylulose-5-phosphate isomeroreductase (EC 1.1.1.267), encoded by CP102280_1_1107. KEGG R05688; MetaNetX MNXR97830.
- Acetyl-CoA + dTDP-4-amino-4,6-dideoxy-D-galactose => H+ + CoA + dTDP-4-acetamido-4,6-dideoxy-D-galactose in the cytosol. dTDP-4-amino-4,6-dideoxy-D-glucose acetyltransferase (EC 4.6.1.12), encoded by CP102280_1_1696 or CP102280_1_2314. KEGG R10142; MetaNetX MNXR104757.
- Isopentenyl phosphate <=> DMAP in the cytosol. Isopentenyl phosphate isomerase (EC 5.3.3.2), no gene assigned.

Genes: CP102280_1_511, CP102280_1_233, CP102280_1_1466, CP102280_1_2505, CP102280_1_1696, CP102280_1_1107, CP102280_1_1556, CP102280_1_1781, CP102280_1_2314

Subsystem: methylerythritol phosphate pathway II